Starch and sucrose metabolism in Bacteroides pyogenes DSM 20611 = JCM 6294
Subsystem of Bacteroides pyogenes DSM20611 (epalanques/MSBHH), a genome-scale metabolic model of Bacteroides pyogenes DSM 20611 = JCM 6294. It holds 14 reactions and 13 genes.

- Water + cellobiose → 2 D-glucose in the cytosol. 1,4-beta-D-Glucan glucohydrolase (EC 3.2.1.21), encoded by g.207059.CDS.3049 or g.207059.CDS.507.
- Water + alpha-Methyl-D-glucoside ⇌ D-glucose + methanol in the cytosol. beta-glucosidase (methyl-alpha-D-glucoside) (EC 3.2.1.21), encoded by g.207059.CDS.3049.
- Water + beta-Methylglucoside ⇌ D-glucose + methanol in the cytosol. beta-glucosidase (EC 3.2.1.21), encoded by g.207059.CDS.3049.
- Water + cellobiose ⇌ 2 beta D-glucose in the cytosol. 1,4-beta-D-Glucan glucohydrolase, reversible (EC 3.2.1.21), encoded by g.207059.CDS.3049 or g.207059.CDS.2978 or g.207059.CDS.507.
- hydrogenphosphate + Glycogen → D-Glucose 1-phosphate in the cytosol. glycogen phosphorylase, encoded by g.207059.CDS.54.
- 3 proton + 3-Phospho-D-glyceroyl phosphate + D-Glucose 1-phosphate ⇌ 3-Phospho-D-glycerate + D-Glucose 1,6-bisphosphate in the cytosol. 3 phospho D glyceroyl phosphate alpha D glucose 1 phosphate 6 phosphotransferase, encoded by g.207059.CDS.394 or g.207059.CDS.1435.
- Trehalose ⇌ Maltose in the cytosol. maltose trehalose isomerase (EC 5.4.99.16), encoded by g.207059.CDS.255 or g.207059.CDS.822.
- Maltose + maltotriose → D-glucose + Maltotetraose in the cytosol. Amylomaltase (maltotriose) (EC 2.4.1.25), encoded by g.207059.CDS.1191.
- Maltose + Maltotetraose → D-glucose + maltopentaose in the cytosol. Amylomaltase (maltotetraose) (EC 2.4.1.25), encoded by g.207059.CDS.1191.
- Maltose + maltopentaose → D-glucose + Maltohexaose in the cytosol. Amylomaltase (maltopentaose) (EC 2.4.1.25), encoded by g.207059.CDS.1191.
- Maltose + Maltohexaose → D-glucose + maltoheptaose in the cytosol. Amylomaltase (maltohexaose) (EC 2.4.1.25), encoded by g.207059.CDS.1191.
- Water + Maltose → 2 D-glucose in the cytosol. alpha-glucosidase (EC 3.2.1.20), encoded by g.207059.CDS.698 or g.207059.CDS.437.
- Acetyl-CoA + Maltose ⇌ Coenzyme A + Acetyl-maltose in the cytosol. maltose O-acetyltransferase (EC 2.3.1.79), encoded by g.207059.CDS.700.
- Water + Trehalose → 2 D-glucose in the cytosol. alpha,alpha-trehalase (EC 3.2.1.28), encoded by g.207059.CDS.2260.

Genes: g.207059.CDS.1191, g.207059.CDS.3049, g.207059.CDS.507, g.207059.CDS.2978, g.207059.CDS.394, g.207059.CDS.1435, g.207059.CDS.54, g.207059.CDS.698, g.207059.CDS.437, g.207059.CDS.700, g.207059.CDS.255, g.207059.CDS.822, g.207059.CDS.2260